One subsystem of Unified Creole Potato Metabolic Model (oquinterol/GEMs-Phureja-Creole), a genome-scale metabolic model of an organism or community that the file does not name: 21 reactions and 79 genes.
The model file names no subsystems; reactions are grouped by the subsystem or pathway that their identifiers have in BiGG, VMH, KEGG or MetaCyc, so a group may be only a fragment of its pathway.

1. L-Alanine:2-oxoglutarate aminotransferase, EC 2.6.1.2
   2-Oxoglutarate + L-Alanine <-> Pyruvate + L-Glutamate  (m0)
   Genes: g100603.t1 or g1246.t1 or g462.t1 or g47850.t1 or g47851.t1 or g71135.t1

2. L-Alanine:glyoxylate aminotransferase, EC 2.6.1.44
   L-Alanine + Glyoxalate <-> Pyruvate + Glycine  (m0)
   Genes: g1246.t1 or g172272.t1 or g188085.t1 or g462.t1 or g63913.t1 or g64977.t1 or g71135.t1

3. L-Glutamate:ammonia ligase (ADP-forming), EC 6.3.1.2
   ATP + NH3 + L-Glutamate <-> ADP + Phosphate + L-Glutamine + H+  (m0)
   Genes: g12321.t1 or g12323.t1 or g142091.t1 or g142095.t1 or g142098.t1 or g142116.t1 or g14741.t1 or g14742.t1 or g14748.t1 or g14750.t1 or g157347.t1 or g157357.t1 or g157364.t1 or g170355.t1 or g173183.t1 or g173185.t1 or g173227.t1 or g174044.t1 or g174045.t1 or g174082.t1 or g175063.t1 or g189975.t1 or g200306.t1 or g20874.t1 or g49570.t1 or g73707.t1 or g76757.t1 or g80794.t1 or g86169.t1 or g89003.t1 or g89007.t1 or g90201.t1 or g91941.t1 or g95271.t1 or g95989.t1

4. L-Aspartate:2-oxoglutarate aminotransferase, EC 2.6.1.1
   2-Oxoglutarate + L-Aspartate <-> L-Glutamate + Oxaloacetate  (m0)
   Genes: g104932.t1 or g107517.t1 or g117437.t1 or g118573.t1 or g130719.t1 or g131766.t1 or g136847.t1 or g172231.t1 or g32146.t1 or g63792.t1 or g64152.t1 or g64813.t1 or g7169.t1 or g9449.t1

5. (S)-1-pyrroline-5-carboxylate:NAD+ oxidoreductase, EC 1.5.1.12
   2 H2O + NAD + 1-Pyrroline-5-carboxylate <-> NADH + L-Glutamate + H+  (m0)

6. L-Alanine:2-oxoglutarate aminotransferase, EC 2.6.1.2
   2-Oxoglutarate + L-Alanine <-> Pyruvate + L-Glutamate  (compartment x0)
   Genes: g100603.t1 or g1246.t1 or g462.t1 or g47850.t1 or g47851.t1 or g71135.t1

7. L-Alanine:glyoxylate aminotransferase, EC 2.6.1.44
   L-Alanine + Glyoxalate <-> Pyruvate + Glycine  (compartment x0)
   Genes: g1246.t1 or g172272.t1 or g188085.t1 or g462.t1 or g63913.t1 or g64977.t1 or g71135.t1

8. L-Aspartate:2-oxoglutarate aminotransferase, EC 2.6.1.1
   2-Oxoglutarate + L-Aspartate <-> L-Glutamate + Oxaloacetate  (compartment x0)
   Genes: g104932.t1 or g107517.t1 or g117437.t1 or g118573.t1 or g130719.t1 or g131766.t1 or g136847.t1 or g172231.t1 or g32146.t1 or g63792.t1 or g64152.t1 or g64813.t1 or g7169.t1 or g9449.t1

9. L-Alanine:glyoxylate aminotransferase, EC 2.6.1.44
   L-Alanine + Glyoxalate <-> Pyruvate + Glycine  (d0)
   Genes: g1246.t1 or g172272.t1 or g188085.t1 or g462.t1 or g63913.t1 or g64977.t1 or g71135.t1

10. L-Alanine:2-oxoglutarate aminotransferase, EC 2.6.1.2
   2-Oxoglutarate + L-Alanine <-> Pyruvate + L-Glutamate  (d0)
   Genes: g100603.t1 or g1246.t1 or g462.t1 or g47850.t1 or g47851.t1 or g71135.t1

11. L-glutamate:NAD+ oxidoreductase (transaminating), EC 1.4.1.14
   NAD + 2 L-Glutamate <-> NADH + 2-Oxoglutarate + L-Glutamine + H+  (d0)
   Genes: g45103.t1 or g46081.t1

12. L-Aspartate:2-oxoglutarate aminotransferase, EC 2.6.1.1
   2-Oxoglutarate + L-Aspartate <-> L-Glutamate + Oxaloacetate  (d0)
   Genes: g104932.t1 or g107517.t1 or g117437.t1 or g118573.t1 or g130719.t1 or g131766.t1 or g136847.t1 or g172231.t1 or g32146.t1 or g63792.t1 or g64152.t1 or g64813.t1 or g7169.t1 or g9449.t1

13. L-Glutamate:ammonia ligase (ADP-forming), EC 6.3.1.2
   ATP + NH3 + L-Glutamate <-> ADP + Phosphate + L-Glutamine + H+  (d0)
   Genes: g12321.t1 or g12323.t1 or g142091.t1 or g142095.t1 or g142098.t1 or g142116.t1 or g14741.t1 or g14742.t1 or g14748.t1 or g14750.t1 or g157347.t1 or g157357.t1 or g157364.t1 or g170355.t1 or g173183.t1 or g173185.t1 or g173227.t1 or g174044.t1 or g174045.t1 or g174082.t1 or g175063.t1 or g189975.t1 or g200306.t1 or g20874.t1 or g49570.t1 or g73707.t1 or g76757.t1 or g80794.t1 or g86169.t1 or g89003.t1 or g89007.t1 or g90201.t1 or g91941.t1 or g95271.t1 or g95989.t1

14. L-Citrulline:L-aspartate ligase (AMP-forming), EC 6.3.4.5
   ATP + L-Aspartate + Citrulline <-> PPi + AMP + 2 H+ + L-Argininosuccinate  (d0)
   Genes: g69259.t1

15. N-(L-Argininosuccinate) arginie-lyase, EC 4.3.2.1
   L-Argininosuccinate <-> L-Arginine + Fumarate  (d0)
   Genes: g66611.t1 or g68263.t1

16. L-Glutamate:NADP+ oxidoreductase (deaminating), EC 1.4.1.3, 1.4.1.4
   H2O + NADP + L-Glutamate <-> NADPH + NH3 + 2-Oxoglutarate + H+  (cytosol)
   Genes: g174711.t1 or g21340.t1 or g43329.t1 or g86350.t1 or g96824.t1 or g97365.t1

17. L-Alanine:2-oxoglutarate aminotransferase, EC 2.6.1.2
   2-Oxoglutarate + L-Alanine <-> Pyruvate + L-Glutamate  (cytosol)
   Genes: g100603.t1 or g1246.t1 or g462.t1 or g47850.t1 or g47851.t1 or g71135.t1

18. L-Glutamate:ammonia ligase (ADP-forming), EC 6.3.1.2
   ATP + NH3 + L-Glutamate <-> ADP + Phosphate + L-Glutamine + H+  (cytosol)
   Genes: g12321.t1 or g12323.t1 or g142091.t1 or g142095.t1 or g142098.t1 or g142116.t1 or g14741.t1 or g14742.t1 or g14748.t1 or g14750.t1 or g157347.t1 or g157357.t1 or g157364.t1 or g170355.t1 or g173183.t1 or g173185.t1 or g173227.t1 or g174044.t1 or g174045.t1 or g174082.t1 or g175063.t1 or g189975.t1 or g200306.t1 or g20874.t1 or g49570.t1 or g73707.t1 or g76757.t1 or g80794.t1 or g86169.t1 or g89003.t1 or g89007.t1 or g90201.t1 or g91941.t1 or g95271.t1 or g95989.t1

19. L-Glutamine amidohydrolase, EC 3.5.1.2, 3.5.1.38, 6.3.5.4
   H2O + L-Glutamine <-> NH3 + L-Glutamate  (cytosol)
   Genes: g101624.t1 or g202743.t1 or g204184.t1 or g47022.t1 or g63594.t1 or g63596.t1 or g64615.t1 or g64617.t1 or g87576.t1

20. L-Aspartate:2-oxoglutarate aminotransferase, EC 2.6.1.1
   2-Oxoglutarate + L-Aspartate <-> L-Glutamate + Oxaloacetate  (cytosol)
   Genes: g104932.t1 or g107517.t1 or g117437.t1 or g118573.t1 or g130719.t1 or g131766.t1 or g136847.t1 or g172231.t1 or g32146.t1 or g63792.t1 or g64152.t1 or g64813.t1 or g7169.t1 or g9449.t1

21. L-aspartate:L-glutamine amido-ligase (AMP-forming), EC 6.3.5.4
   H2O + ATP + L-Aspartate + L-Glutamine <-> PPi + AMP + L-Glutamate + 2 H+ + L-Asparagine  (cytosol)
   Genes: g63594.t1 or g63596.t1 or g64615.t1 or g64617.t1 or g87576.t1

Subsystem: Alanine, aspartate and glutamate metabolism